One subsystem of EMBL GEMs Mycobacterium diernhoferi Bard, a genome-scale metabolic model of Mycobacterium diernhoferi Bard: 4 reactions and 6 genes.
The model file names no subsystems; reactions are grouped by the subsystem or pathway that their identifiers have in BiGG, VMH, KEGG or MetaCyc, so a group may be only a fragment of its pathway.

1. 2-oxoglutarate synthase (rev), EC 1.2.7.3
   2-Oxoglutarate + Coenzyme A + H+ + Oxidized ferredoxin => CO2 + Succinyl-CoA + Reduced ferredoxin  (cytosol)

2. Pyruvate carboxylase, EC 6.4.1.1
   ATP + Bicarbonate + Pyruvate => ADP + H+ + Oxaloacetate + Phosphate  (cytosol)
   Genes: WP_073855203.1 or WP_073856204.1 or WP_073857494.1 or WP_073857898.1

3. Pyruvate dehydrogenase (dihydrolipoamide dehydrogenase) reversible, EC 1.8.1.4
   Nicotinamide adenine dinucleotide + Dihydrolipoamide => H+ + Nicotinamide adenine dinucleotide - reduced + Lipoamide  (cytosol)
   Genes: WP_073855671.1 or WP_073859648.1

4. Oxoglutarate dehydrogenase (lipoamide), EC 1.2.4.2
   2-Oxoglutarate + H+ + Lipoamide <=> CO2 + S Succinyldihydrolipoamide  (cytosol)

Subsystem: TCA cycle